Microbial metabolism in diverse environments - Lactiplantibacillus brownii
KEGG pathway lbs01120
Organism: Lactiplantibacillus brownii (Prokaryotes > Bacteria > Bacilli > Lactiplantibacillus)
Genes are placed on KEGG's reference pathway by orthology. The organism may not use every step.
Only part of this genome's gene assignments is listed here.
Class: Pathway map

Ascorbate degradation, ascorbate => D-xylulose-5P (module M00550, complete in this genome):
1) Ascorbate <=> L-Ascorbate 6-phosphate. Reaction R07671.
2) L-Ascorbate 6-phosphate <=> 3-Dehydro-L-gulonate 6-phosphate. Reaction R07677.
3) 3-Dehydro-L-gulonate 6-phosphate <=> L-Xylulose 5-phosphate. 3-Dehydro-L-gulonate 6-phosphate + H+ <=> L-Xylulose 5-phosphate + CO2 (R07125, EC 4.1.1.85). Catalysed by 3-dehydro-L-gulonate-6-phosphate decarboxylase: ulaD (MH1LPH_27810).
4) L-Xylulose 5-phosphate <=> L-Ribulose 5-phosphate. L-Ribulose 5-phosphate <=> L-Xylulose 5-phosphate (R03244, EC 5.1.3.22). Catalysed by L-ribulose-5-phosphate 3-epimerase: MH1LPH_27790.
5) L-Ribulose 5-phosphate <=> D-Xylulose 5-phosphate (R05850, EC 5.1.3.4). Catalysed by L-ribulose-5-phosphate 4-epimerase: araD (MH1LPH_27780).

Phosphate acetyltransferase-acetate kinase pathway, acetyl-CoA => acetate (module M00579, complete in this genome):
1) Acetyl-CoA <=> Acetyl phosphate. Acetyl-CoA + Orthophosphate <=> CoA + Acetyl phosphate (R00230, EC 2.3.1.8). Catalysed by phosphate acetyltransferase: pta (MH1LPH_06250).
2) Acetyl phosphate <=> Acetate. ATP + Acetate <=> ADP + Acetyl phosphate (R00315, EC 2.7.2.1). Catalysed by acetate kinase: ack1 (MH1LPH_01910), ack2 (MH1LPH_02690), ackA (MH1LPH_16700).

Pentose phosphate pathway (Pentose phosphate cycle) (module M00004, partly present):
1) beta-D-Glucose 6-phosphate <=> D-Glucono-1,5-lactone 6-phosphate. beta-D-Glucose 6-phosphate + NADP+ <=> D-Glucono-1,5-lactone 6-phosphate + NADPH + H+ (R02736, EC 1.1.1.363, 1.1.1.49). Catalysed by glucose-6-phosphate 1-dehydrogenase: gpd (MH1LPH_20890). Alternatively: beta-D-Glucose 6-phosphate + NAD+ <=> D-Glucono-1,5-lactone 6-phosphate + NADH + H+ (R10907, EC 1.1.1.363). Catalysed by glucose-6-phosphate 1-dehydrogenase: gpd.
2) D-Glucono-1,5-lactone 6-phosphate <=> 6-Phospho-D-gluconate. Reaction R02035.
3) 6-Phospho-D-gluconate <=> D-Ribulose 5-phosphate. 6-Phospho-D-gluconate + NADP+ <=> D-Ribulose 5-phosphate + CO2 + NADPH + H+ (R01528, EC 1.1.1.44). Catalysed by 6-phosphogluconate dehydrogenase: gnd2 (MH1LPH_12030). Alternatively: 6-Phospho-D-gluconate + NAD+ <=> D-Ribulose 5-phosphate + CO2 + NADH + H+ (R10221, EC 1.1.1.343). Catalysed by 6-phosphogluconate dehydrogenase: gnd2.
4) D-Ribulose 5-phosphate <=> D-Xylulose 5-phosphate (R01529, EC 5.1.3.1). Catalysed by ribulose-phosphate 3-epimerase: rpe (MH1LPH_12700).
5) From the product of step 3: D-Ribulose 5-phosphate <=> D-Ribose 5-phosphate. D-Ribose 5-phosphate <=> D-Ribulose 5-phosphate (R01056, EC 5.3.1.6). Catalysed by ribose 5-phosphate isomerase A: rpiA2 (MH1LPH_03190), rpiA (MH1LPH_04870).
6) D-Ribose 5-phosphate + D-Xylulose 5-phosphate <=> Sedoheptulose 7-phosphate + D-Glyceraldehyde 3-phosphate. Sedoheptulose 7-phosphate + D-Glyceraldehyde 3-phosphate <=> D-Ribose 5-phosphate + D-Xylulose 5-phosphate (R01641, EC 2.2.1.1). Catalysed by transketolase: tkt3 (MH1LPH_27620).
7) Sedoheptulose 7-phosphate + D-Glyceraldehyde 3-phosphate <=> D-Erythrose 4-phosphate + D-Fructose 6-phosphate. Reaction R08575.
8) D-Erythrose 4-phosphate + D-Xylulose 5-phosphate <=> D-Fructose 6-phosphate + D-Glyceraldehyde 3-phosphate. D-Fructose 6-phosphate + D-Glyceraldehyde 3-phosphate <=> D-Erythrose 4-phosphate + D-Xylulose 5-phosphate (R01067, EC 2.2.1.1). Catalysed by transketolase: tkt3.
9) D-Fructose 6-phosphate <=> alpha-D-Glucose 6-phosphate. alpha-D-Glucose 6-phosphate <=> D-Fructose 6-phosphate (R13199, EC 5.3.1.9). Catalysed by glucose-6-phosphate isomerase: pgi (MH1LPH_19180).
10) alpha-D-Glucose 6-phosphate <=> beta-D-Glucose 6-phosphate (R02739, EC 5.3.1.9). Catalysed by glucose-6-phosphate isomerase: pgi.

Reductive pentose phosphate cycle (Calvin cycle) (module M00165, partly present):
1) CO2 + D-Ribulose 1,5-bisphosphate <=> 3-Phospho-D-glycerate. Reaction R00024.
2) 3-Phospho-D-glycerate <=> 3-Phospho-D-glyceroyl phosphate. ATP + 3-Phospho-D-glycerate <=> ADP + 3-Phospho-D-glyceroyl phosphate (R01512, EC 2.7.2.3). Catalysed by phosphoglycerate kinase: pgk (MH1LPH_06010).
3) 3-Phospho-D-glyceroyl phosphate <=> D-Glyceraldehyde 3-phosphate. D-Glyceraldehyde 3-phosphate + Orthophosphate + NAD+ <=> 3-Phospho-D-glyceroyl phosphate + NADH + H+ (R01061, EC 1.2.1.12). Catalysed by glyceraldehyde 3-phosphate dehydrogenase (phosphorylating): gapB (MH1LPH_06000).
4) D-Glyceraldehyde 3-phosphate <=> Glycerone phosphate (R01015, EC 5.3.1.1). Catalysed by triosephosphate isomerase (TIM): tpiA (MH1LPH_06020).
5) D-Glyceraldehyde 3-phosphate + Glycerone phosphate <=> D-Fructose 1,6-bisphosphate. D-Fructose 1,6-bisphosphate <=> Glycerone phosphate + D-Glyceraldehyde 3-phosphate (R01068, EC 4.1.2.13). Catalysed by fructose-bisphosphate aldolase, class II: fba (MH1LPH_02880).
6) D-Fructose 1,6-bisphosphate <=> D-Fructose 6-phosphate. Reaction R00762.
7) D-Fructose 6-phosphate + D-Glyceraldehyde 3-phosphate <=> D-Erythrose 4-phosphate + D-Xylulose 5-phosphate. Reaction R01067 (tkt3), as in step 8 of module M00004.
8) D-Erythrose 4-phosphate + Glycerone phosphate <=> Sedoheptulose 1,7-bisphosphate. Sedoheptulose 1,7-bisphosphate <=> Glycerone phosphate + D-Erythrose 4-phosphate (R01829, EC 4.1.2.13). Catalysed by fructose-bisphosphate aldolase, class II: fba.
9) From the product of step 7: D-Erythrose 4-phosphate + D-Fructose 6-phosphate <=> Sedoheptulose 7-phosphate + D-Glyceraldehyde 3-phosphate. Reaction R08575.
10) From the product of step 8: Sedoheptulose 1,7-bisphosphate <=> Sedoheptulose 7-phosphate. Reaction R01845.
11) Sedoheptulose 7-phosphate + D-Glyceraldehyde 3-phosphate <=> D-Ribose 5-phosphate + D-Xylulose 5-phosphate. Reaction R01641 (tkt3), as in step 6 of module M00004.
12) D-Ribose 5-phosphate <=> D-Ribulose 5-phosphate. Reaction R01056 (rpiA2, rpiA), as in step 5 of module M00004.
13) From the product of step 11: D-Xylulose 5-phosphate <=> D-Ribulose 5-phosphate. Reaction R01529 (rpe), as in step 4 of module M00004.
14) D-Ribulose 5-phosphate <=> D-Ribulose 1,5-bisphosphate. Reaction R01523.

Further reactions:
- Acetyl-CoA <=> Malonyl-CoA. ATP + Acetyl-CoA + HCO3- <=> ADP + Orthophosphate + Malonyl-CoA (R00742, EC 6.4.1.2). Catalysed by acetyl-CoA carboxylase, biotin carboxylase subunit: accC1 (MH1LPH_04790); acetyl-CoA carboxylase carboxyl transferase subunit beta: accD1 (MH1LPH_04800); acetyl-CoA carboxylase biotin carboxyl carrier protein: accB3 (MH1LPH_03390), accB1 (MH1LPH_04780).
- Fumarate <=> (S)-Malate. (S)-Malate <=> Fumarate + H2O (R01082, EC 4.2.1.2). Catalysed by fumarate hydratase, class II: fum (MH1LPH_20870).
- Acetaldehyde <=> Acetyl-CoA. Acetaldehyde + CoA + NAD+ <=> Acetyl-CoA + NADH + H+ (R00228, EC 1.2.1.10). Catalysed by acetaldehyde dehydrogenase / alcohol dehydrogenase: acdH (MH1LPH_02870).
- Pyruvate <=> Oxaloacetate. ATP + Pyruvate + HCO3- <=> ADP + Orthophosphate + Oxaloacetate (R00344, EC 6.4.1.1). Catalysed by pyruvate carboxylase: pycA (MH1LPH_15850).
- 2-Oxoglutarate <=> L-Glutamate. L-Glutamate + NADP+ + H2O <=> 2-Oxoglutarate + Ammonia + NADPH + H+ (R00248, EC 1.4.1.4). Catalysed by glutamate dehydrogenase (NADP+): gdh (MH1LPH_09360).
- Glycine <=> L-Serine. 5,10-Methylenetetrahydrofolate + Glycine + H2O <=> Tetrahydrofolate + L-Serine (R00945, EC 2.1.2.1). Catalysed by glycine hydroxymethyltransferase: glyA (MH1LPH_18920).
- D-Glycerate <=> 2-Phospho-D-glycerate. D-Glycerate + ATP <=> 2-Phospho-D-glycerate + ADP (R08572, EC 2.7.1.165). Catalysed by glycerate 2-kinase: glyK (MH1LPH_25660).
- 2-Phospho-D-glycerate <=> Phosphoenolpyruvate. 2-Phospho-D-glycerate <=> Phosphoenolpyruvate + H2O (R00658, EC 4.2.1.11). Catalysed by enolase 1/2/3: eno1 (MH1LPH_06030).
- Formate + Tetrahydrofolate <=> 10-Formyltetrahydrofolate. Tetrahydrofolate + Formate + ATP <=> ADP + Orthophosphate + 10-Formyltetrahydrofolate (R00943, EC 6.3.4.3). Catalysed by formate--tetrahydrofolate ligase: fhs (MH1LPH_13410).
- 10-Formyltetrahydrofolate <=> 5,10-Methenyltetrahydrofolate. 5,10-Methenyltetrahydrofolate + H2O <=> 10-Formyltetrahydrofolate + H+ (R01655, EC 3.5.4.9). Catalysed by methylenetetrahydrofolate dehydrogenase (NADP+) / methenyltetrahydrofolate cyclohydrolase: folD (MH1LPH_12480).
- 5,10-Methenyltetrahydrofolate <=> 5,10-Methylenetetrahydrofolate. 5,10-Methylenetetrahydrofolate + NADP+ <=> 5,10-Methenyltetrahydrofolate + NADPH (R01220, EC 1.5.1.5). Catalysed by methylenetetrahydrofolate dehydrogenase (NADP+) / methenyltetrahydrofolate cyclohydrolase: folD.
- L-Aspartate <=> 4-Phospho-L-aspartate. ATP + L-Aspartate <=> ADP + 4-Phospho-L-aspartate (R00480, EC 2.7.2.4). Catalysed by aspartate kinase: thrA1 (MH1LPH_07910), thrA2 (MH1LPH_18390).
- 4-Phospho-L-aspartate <=> L-Aspartate 4-semialdehyde. L-Aspartate 4-semialdehyde + Orthophosphate + NADP+ <=> 4-Phospho-L-aspartate + NADPH + H+ (R02291, EC 1.2.1.11). Catalysed by aspartate-semialdehyde dehydrogenase: asd2 (MH1LPH_19670).
- 2-Dehydro-3-deoxy-D-gluconate <=> 2-Dehydro-3-deoxy-6-phospho-D-gluconate. ATP + 2-Dehydro-3-deoxy-D-gluconate <=> ADP + 2-Dehydro-3-deoxy-6-phospho-D-gluconate (R01541, EC 2.7.1.45). Catalysed by 2-dehydro-3-deoxygluconokinase: kdgK (MH1LPH_24480).
- D-Fructose 6-phosphate <=> D-Fructose 1,6-bisphosphate. ATP + D-Fructose 6-phosphate <=> ADP + D-Fructose 1,6-bisphosphate (R00756, EC 2.7.1.11). Catalysed by 6-phosphofructokinase 1: pfkA (MH1LPH_14510).
- Oxaloacetate <=> Phosphoenolpyruvate. ATP + Oxaloacetate <=> ADP + Phosphoenolpyruvate + CO2 (R00341, EC 4.1.1.49). Catalysed by phosphoenolpyruvate carboxykinase (ATP): pck (MH1LPH_26890).
- Sulfate <=> Adenylyl sulfate. ATP + Sulfate <=> Diphosphate + Adenylyl sulfate (R00529, EC 2.7.7.4). Catalysed by sulfate adenylyltransferase: sat (MH1LPH_11370).
- Adenylyl sulfate <=> 3'-Phosphoadenylyl sulfate. ATP + Adenylyl sulfate <=> ADP + 3'-Phosphoadenylyl sulfate (R00509, EC 2.7.1.25). Catalysed by adenylylsulfate kinase: cysC (MH1LPH_11380).
- Glycolate <=> Glyoxylate. Glycolate + Oxygen <=> Glyoxylate + Hydrogen peroxide (R00475, EC 1.1.3.15). Catalysed by glycolate dehydrogenase FAD-linked subunit: glcD (MH1LPH_02500).
- Glycolate <=> Glyoxylate. Glycolate + Acceptor <=> Glyoxylate + Reduced acceptor (R00476, EC 1.1.99.14). Catalysed by glycolate dehydrogenase FAD-linked subunit: glcD.
- Pyruvate <=> Phosphoenolpyruvate. ATP + Pyruvate <=> ADP + Phosphoenolpyruvate (R00200, EC 2.7.1.40). Catalysed by pyruvate kinase: pyk (MH1LPH_14500).
- Phosphonoacetaldehyde <=> Acetaldehyde. Phosphonoacetaldehyde + H2O <=> Acetaldehyde + Orthophosphate (R00747, EC 3.11.1.1). Catalysed by phosphonoacetaldehyde hydrolase: phnX (MH1LPH_05320).
- Pyruvate <=> Acetyl-CoA. Pyruvate + CoA + NAD+ <=> Acetyl-CoA + CO2 + NADH + H+ (R00209, EC 1.2.1.104). Catalysed by pyruvate dehydrogenase E1 component subunit alpha: pdhA (MH1LPH_15940); pyruvate dehydrogenase E1 component subunit beta: pdhB (MH1LPH_15930); dihydrolipoyl dehydrogenase: pdhD (MH1LPH_15910); pyruvate dehydrogenase E2 component (dihydrolipoyllysine-residue acetyltransferase): pdhC (MH1LPH_15920).
- 2-Oxoglutarate <=> Succinyl-CoA. 2-Oxoglutarate + CoA + NAD+ <=> Succinyl-CoA + CO2 + NADH + H+ (R08549, EC 1.2.1.105). Catalysed by dihydrolipoyl dehydrogenase: pdhD.
- 3-Phospho-D-glycerate <=> 3-Phosphonooxypyruvate. 3-Phospho-D-glycerate + NAD+ <=> 3-Phosphonooxypyruvate + NADH + H+ (R01513, EC 1.1.1.95). Catalysed by D-3-phosphoglycerate dehydrogenase / 2-oxoglutarate reductase: serA (MH1LPH_01830).
- D-Ribose 5-phosphate <=> 5-Phospho-alpha-D-ribose 1-diphosphate. ATP + D-Ribose 5-phosphate <=> AMP + 5-Phospho-alpha-D-ribose 1-diphosphate (R01049, EC 2.7.6.1). Catalysed by ribose-phosphate pyrophosphokinase: prs1 (MH1LPH_03890), prs2 (MH1LPH_16020).
- L-Serine <=> 5,10-Methylenetetrahydromethanopterin. L-Serine + 5,6,7,8-Tetrahydromethanopterin <=> 5,10-Methylenetetrahydromethanopterin + Glycine + H2O (R09099, EC 2.1.2.1). Catalysed by glycine hydroxymethyltransferase: glyA.
- 2-Phospho-D-glycerate <=> 3-Phospho-D-glycerate (R01518, EC 5.4.2.11). Catalysed by 2,3-bisphosphoglycerate-dependent phosphoglycerate mutase: gpmA1 (MH1LPH_04850), gpmA2 (MH1LPH_24950).
- alpha-D-Glucose 6-phosphate <=> beta-D-Fructose 6-phosphate (R02740, EC 5.3.1.9). Catalysed by glucose-6-phosphate isomerase: pgi.
- D-Gluconic acid <=> 6-Phospho-D-gluconate. ATP + D-Gluconic acid <=> ADP + 6-Phospho-D-gluconate (R01737, EC 2.7.1.12). Catalysed by gluconokinase: MH1LPH_09200.
- L-Aspartate 4-semialdehyde <=> (2S,4S)-4-Hydroxy-2,3,4,5-tetrahydrodipicolinate. L-Aspartate 4-semialdehyde + Pyruvate <=> (2S,4S)-4-Hydroxy-2,3,4,5-tetrahydrodipicolinate + H2O (R10147, EC 4.3.3.7). Catalysed by 4-hydroxy-tetrahydrodipicolinate synthase: dapA_1 (MH1LPH_15730), dapA_2 (MH1LPH_20920).
- Ammonia <=> L-Glutamine. ATP + L-Glutamate + Ammonia <=> ADP + Orthophosphate + L-Glutamine (R00253, EC 6.3.1.2). Catalysed by glutamine synthetase: glnA (MH1LPH_12340).
- O-Succinyl-L-homoserine + Hydrogen sulfide <=> L-Homocysteine + Succinate (R01288, EC 2.5.1.48). Catalysed by cystathionine gamma-synthase: cgs (MH1LPH_20210).
- D-Glucose 1-phosphate <=> UDP-glucose. UTP + D-Glucose 1-phosphate <=> Diphosphate + UDP-glucose (R00289, EC 2.7.7.9). Catalysed by UTP--glucose-1-phosphate uridylyltransferase: galU (MH1LPH_05690).
- Ethanol <=> Acetaldehyde. Ethanol + NAD+ <=> Acetaldehyde + NADH + H+ (R00754, EC 1.1.1.1). Catalysed by acetaldehyde dehydrogenase / alcohol dehydrogenase: acdH.
- D-Fructose 1-phosphate <=> Glycerone phosphate. D-Fructose 1-phosphate <=> Glycerone phosphate + D-Glyceraldehyde (R02568, EC 4.1.2.13). Catalysed by fructose-bisphosphate aldolase, class II: fba.
- alpha-D-Glucose <=> beta-D-Glucose (R01602, EC 5.1.3.3). Catalysed by aldose 1-epimerase: galM1 (MH1LPH_06430), galM3 (MH1LPH_27340).
- beta-D-Glucose <=> beta-D-Glucose 6-phosphate. ATP + beta-D-Glucose <=> ADP + beta-D-Glucose 6-phosphate (R01600, EC 2.7.1.2). Catalysed by glucokinase: MH1LPH_12280.
- alpha-D-Glucose <=> alpha-D-Glucose 6-phosphate. ATP + alpha-D-Glucose <=> ADP + alpha-D-Glucose 6-phosphate (R01786, EC 2.7.1.2). Catalysed by glucokinase: MH1LPH_12280.
- D-Glucose 1-phosphate <=> alpha-D-Glucose 6-phosphate (R00959, EC 5.4.2.2). Catalysed by phosphoglucomutase: pgm (MH1LPH_05780).
- Butanal <=> Butanoyl-CoA. Butanal + CoA + NAD+ <=> Butanoyl-CoA + NADH + H+ (R01172, EC 1.2.1.10). Catalysed by acetaldehyde dehydrogenase / alcohol dehydrogenase: acdH.
- Benzoyl phosphate <=> Benzoate. Benzoyl phosphate + H2O <=> Benzoate + Orthophosphate (R01421, EC 3.6.1.7). Catalysed by acylphosphatase: acyP (MH1LPH_12100).
- L-Homoserine <=> O-Phospho-L-homoserine. ATP + L-Homoserine <=> ADP + O-Phospho-L-homoserine (R01771, EC 2.7.1.39). Catalysed by homoserine kinase: thrB (MH1LPH_04470).
- O-Phospho-L-homoserine <=> L-Threonine. O-Phospho-L-homoserine + H2O <=> L-Threonine + Orthophosphate (R01466, EC 4.2.3.1). Catalysed by threonine synthase: thrC (MH1LPH_21580).
- L-Homoserine <=> L-Aspartate 4-semialdehyde. L-Homoserine + NAD+ <=> L-Aspartate 4-semialdehyde + NADH + H+ (R01773, EC 1.1.1.3). Catalysed by homoserine dehydrogenase: hom2 (MH1LPH_04460), hom1 (MH1LPH_19420).
- L-Homoserine <=> L-Aspartate 4-semialdehyde. L-Homoserine + NADP+ <=> L-Aspartate 4-semialdehyde + NADPH + H+ (R01775, EC 1.1.1.3). Catalysed by homoserine dehydrogenase: hom2, hom1.
- L-Homoserine <=> O-Succinyl-L-homoserine. Succinyl-CoA + L-Homoserine <=> CoA + O-Succinyl-L-homoserine (R01777, EC 2.3.1.46). Catalysed by homoserine O-succinyltransferase/O-acetyltransferase: metA (MH1LPH_19440).
- (S)-Lactate <=> Pyruvate. (S)-Lactate + NAD+ <=> Pyruvate + NADH + H+ (R00703, EC 1.1.1.27). Catalysed by L-lactate dehydrogenase: ldh1 (MH1LPH_04220), hicD2 (MH1LPH_09810), hicD3 (MH1LPH_18690).
- (S)-Lactate <=> (S)-Malate. (S)-Malate <=> (S)-Lactate + CO2 (R11074, EC 4.1.1.101). Catalysed by malolactic enzyme: mleS (MH1LPH_08860).
- N-Succinyl-LL-2,6-diaminoheptanedioate <=> LL-2,6-Diaminoheptanedioate. N-Succinyl-LL-2,6-diaminoheptanedioate + H2O <=> Succinate + LL-2,6-Diaminoheptanedioate (R02734, EC 3.5.1.18). Catalysed by succinyl-diaminopimelate desuccinylase: dapE2 (MH1LPH_22440), dapE1_1 (MH1LPH_23460), dapE1_2 (MH1LPH_26070).
- LL-2,6-Diaminoheptanedioate <=> meso-2,6-Diaminoheptanedioate (R02735, EC 5.1.1.7). Catalysed by diaminopimelate epimerase: dapF (MH1LPH_16210).
- meso-2,6-Diaminoheptanedioate <=> L-Lysine. meso-2,6-Diaminoheptanedioate <=> L-Lysine + CO2 (R00451, EC 4.1.1.20). Catalysed by diaminopimelate decarboxylase: lysA (MH1LPH_13060).
- D-Fructose <=> D-Fructose 1-phosphate. Protein N(pi)-phospho-L-histidine + D-Fructose <=> Protein histidine + D-Fructose 1-phosphate (R03232, EC 2.7.1.202). Catalysed by fructose PTS system EIIB component: pts10B (MH1LPH_04760); fructose PTS system EIIBC or EIIC component: fruA (MH1LPH_15570).
- 2-Aminoethylphosphonate <=> Phosphonoacetaldehyde. 2-Aminoethylphosphonate + Pyruvate <=> Phosphonoacetaldehyde + L-Alanine (R04152, EC 2.6.1.37). Catalysed by 2-aminoethylphosphonate-pyruvate transaminase: phnW (MH1LPH_05310).
- O-Phospho-L-serine <=> 3-Phosphonooxypyruvate. O-Phospho-L-serine + 2-Oxoglutarate <=> 3-Phosphonooxypyruvate + L-Glutamate (R04173, EC 2.6.1.52). Catalysed by phosphoserine aminotransferase: serC (MH1LPH_01840).
- 2,3,4,5-Tetrahydrodipicolinate <=> (2S,4S)-4-Hydroxy-2,3,4,5-tetrahydrodipicolinate. 2,3,4,5-Tetrahydrodipicolinate + NAD+ + H2O <=> (2S,4S)-4-Hydroxy-2,3,4,5-tetrahydrodipicolinate + NADH + H+ (R04198, EC 1.17.1.8). Catalysed by 4-hydroxy-tetrahydrodipicolinate reductase: dapB (MH1LPH_14290).
- 2,3,4,5-Tetrahydrodipicolinate <=> (2S,4S)-4-Hydroxy-2,3,4,5-tetrahydrodipicolinate. 2,3,4,5-Tetrahydrodipicolinate + NADP+ + H2O <=> (2S,4S)-4-Hydroxy-2,3,4,5-tetrahydrodipicolinate + NADPH + H+ (R04199, EC 1.17.1.8). Catalysed by 4-hydroxy-tetrahydrodipicolinate reductase: dapB.
- N-Succinyl-LL-2,6-diaminoheptanedioate <=> N-Succinyl-2-L-amino-6-oxoheptanedioate. N-Succinyl-LL-2,6-diaminoheptanedioate + 2-Oxoglutarate <=> N-Succinyl-2-L-amino-6-oxoheptanedioate + L-Glutamate (R04475, EC 2.6.1.17). Catalysed by acetylornithine/N-succinyldiaminopimelate aminotransferase: argD (MH1LPH_04170).
- trans-3-Chloro-2-propene-1-ol <=> trans-3-Chloroallyl aldehyde. trans-3-Chloro-2-propene-1-ol + NAD+ <=> trans-3-Chloroallyl aldehyde + NADH + H+ (R05233, EC 1.1.1.1). Catalysed by acetaldehyde dehydrogenase / alcohol dehydrogenase: acdH.
- cis-3-Chloro-2-propene-1-ol <=> cis-3-Chloroallyl aldehyde. cis-3-Chloro-2-propene-1-ol + NAD+ <=> cis-3-Chloroallyl aldehyde + NADH + H+ (R05234, EC 1.1.1.1). Catalysed by acetaldehyde dehydrogenase / alcohol dehydrogenase: acdH.
- 1-Hydroxymethylnaphthalene <=> 1-Naphthaldehyde. 1-Hydroxymethylnaphthalene + NAD+ <=> 1-Naphthaldehyde + NADH + H+ (R06917, EC 1.1.1.1). Catalysed by acetaldehyde dehydrogenase / alcohol dehydrogenase: acdH.
- (2-Naphthyl)methanol <=> 2-Naphthaldehyde. (2-Naphthyl)methanol + NAD+ <=> 2-Naphthaldehyde + NADH + H+ (R06927, EC 1.1.1.1). Catalysed by acetaldehyde dehydrogenase / alcohol dehydrogenase: acdH.
- Gallate <=> 1,2,3-Trihydroxybenzene. Gallate <=> 1,2,3-Trihydroxybenzene + CO2 (R03247, EC 4.1.1.59). Catalysed by gallate decarboxylase subunit B: ubiX (MH1LPH_02320).

Modules complete in this genome:
- Ascorbate degradation, ascorbate => D-xylulose-5P (M00550)
- Phosphate acetyltransferase-acetate kinase pathway, acetyl-CoA => acetate (M00579)
